Lysine biosynthesis in Arabidopsis thaliana
Subsystem of Model Exported from COBRA Toolbox (LucianaMartins26/DielModels), a genome-scale metabolic model of Arabidopsis thaliana. It holds 14 reactions and 12 genes.

- ATP_c Day + L-Aspartate_c Day <=> 4-Phospho-L-aspartate Day + ADP_c Day in the unknownCompartment3 Day. bifunctional aspartate kinase/homoserine dehydrogenase / AK-HSDH (EC 1.1.1.3), encoded by AK-HSDH I or AK-HSDH II.
- L-Aspartate 4-semialdehyde Day + NADP+ Day + Orthophosphate_c Day <=> 4-Phospho-L-aspartate Day + H+_c Day + NADPH Day in the unknownCompartment3 Day. semialdehyde dehydrogenase family protein (EC 1.2.1.11), encoded by AT1G14810.
- L-Homoserine Day + NAD+ Day <=> H+_c Day + L-Aspartate 4-semialdehyde Day + NADH Day in the unknownCompartment3 Day. bifunctional aspartate kinase/homoserine dehydrogenase / AK-HSDH (EC 1.1.1.3), encoded by AK-HSDH I or AK-HSDH II.
- H+_c Day + L-2,3-Dihydrodipicolinate Day + NADH Day => 2,3,4,5-Tetrahydrodipicolinate Day + NAD+ Day in the unknownCompartment3 Day. dihydrodipicolinate reductase-related protein (EC 1.3.1.26), encoded by CRR1.
- 2,3,4,5-Tetrahydrodipicolinate Day + H2O_c Day + Succinyl-CoA Day => CoA_c Day + N-Succinyl-2-L-amino-6-oxoheptanedioate Day in the unknownCompartment3 Day. Succinyl-CoA:2,3,4,5-tetrahydropyridine-2,6-dicarboxylate N-succinyltransferase (EC 2.3.1.117), no gene assigned.
- L-Glutamate_c Day + N-Succinyl-2-L-amino-6-oxoheptanedioate Day => 2-Oxoglutarate_c Day + N-Succinyl-LL-2,6-diaminoheptanedioate Day in the unknownCompartment3 Day. N-Succinyl-L-2,6-diaminoheptanedioate:2-ocoglytarate amino-transferase (EC 2.6.1.17), no gene assigned.
- 2-Oxoglutarate_c Day + LL-2,6-Diaminoheptanedioate Day <=> 2,3,4,5-Tetrahydrodipicolinate Day + H2O_c Day + L-Glutamate_c Day in the unknownCompartment3 Day. LL-diaminopimelate aminotransferase (EC 2.6.1.83), encoded by AGD2.
- H2O_c Day + N-Succinyl-LL-2,6-diaminoheptanedioate Day => LL-2,6-Diaminoheptanedioate Day + Succinate_c Day in the unknownCompartment3 Day. N-Succinyl-LL-2,6-diaminoheptanedioate amidohydrolase (EC 3.5.1.18), no gene assigned.
- LL-2,6-Diaminoheptanedioate Day <=> meso-2,6-Diaminoheptanedioate Day in the unknownCompartment3 Day. diaminopimelate epimerase family protein (EC 5.1.1.7), encoded by AT3G53580.
- meso-2,6-Diaminoheptanedioate Day => CO2_c Day + L-Lysine Day in the unknownCompartment3 Day. diaminopimelate decarboxylase, putative / DAP carboxylase, putative (EC 4.1.1.20), encoded by AT3G14390 or AT5G11880.
- ATP_c Day + L-Lysine Day + tRNA(Lys)_c Day => AMP_c Day + L-Lysyl-tRNA(Lys)_c Day + Pyrophosphate_c Day in the unknownCompartment3 Day. lysyl-tRNA synthetase, putative / lysine--tRNA ligase, putative (EC 6.1.1.6), encoded by ATKRS-1 or OVA5.
- H2O_c Day + N6-(L-1,3-Dicarboxypropyl)-L-lysine Day + NAD+ Day <=> 2-Oxoglutarate_c Day + H+_c Day + L-Lysine Day + NADH Day in the unknownCompartment3 Day. LKR (SACCHAROPINE DEHYDROGENASE) (EC 1.5.1.7, 1.5.1.8, 1.5.1.9), encoded by AT4G33150.
- H2O_c Day + N6-(L-1,3-Dicarboxypropyl)-L-lysine Day + NADP+ Day <=> 2-Oxoglutarate_c Day + H+_c Day + L-Lysine Day + NADPH Day in the unknownCompartment3 Day. LKR (SACCHAROPINE DEHYDROGENASE) (EC 1.5.1.7, 1.5.1.8, 1.5.1.9), encoded by AT4G33150.
- L-Aspartate 4-semialdehyde Day + Pyruvate_c Day => 2 H2O_c Day + L-2,3-Dihydrodipicolinate Day in the unknownCompartment3 Day. dihydrodipicolinate synthase 2 (DHDPS2) (EC 4.2.1.52), encoded by DHDPS2.